iJL208 with inactive CHTNDAe (jclachance/iJL208): Nucleotide Salvage Pathway
Organism: an organism or community that the file does not name
62 reactions and 31 genes.

reaction | equation | compartment | EC | gene rule | PMID
Adenosine deaminase | Adenosine + H2O + H+ ⇌ Inosine + Ammonium | cytosol | 3.5.4.4 | Mfl215 | -
purine-nucleoside phosphorylase (Inosine) | Inosine + Phosphate ⇌ Hypoxanthine + alpha-D-Ribose 1-phosphate | cytosol | 2.4.2.1, 2.4.2.15 | deoD | -
hypoxanthine phosphoribosyltransferase (Hypoxanthine) | Hypoxanthine + 5-Phospho-alpha-D-ribose 1-diphosphate → IMP + Diphosphate | cytosol | 2.4.2.8 | hpt | -
adenylosuccinate synthase | L-Aspartate + GTP + IMP → N6-(1,2-Dicarboxyethyl)-AMP + GDP + 2 H+ + Phosphate | cytosol | 6.3.4.4 | Mfl074 | -
Adenylsuccinate lyase | N6-(1,2-Dicarboxyethyl)-AMP ⇌ AMP + Fumarate | cytosol | 4.3.2.2 | Mfl075 | -
IMP dehydrogenase | H2O + IMP + NAD+ → H+ + NADH + Xanthosine 5'-phosphate | cytosol | 1.1.1.205 | Mfl343 | -
GMP synthase | ATP + L-Glutamine + H2O + Xanthosine 5'-phosphate → AMP + L-Glutamate + GMP + 2 H+ + Diphosphate | cytosol | 6.3.5.2 | Mfl342 | -
guanylate kinase (GMP:ATP) | ATP + GMP ⇌ ADP + GDP | cytosol | 2.7.4.8 | gmk | -
guanylate kinase (GMP:dATP) | dATP + GMP ⇌ dADP + GDP | cytosol | 2.7.4.8 | gmk | -
deoxyadenylate kinase | ATP + dAMP ⇌ ADP + dADP | cytosol | 2.7.4.11, 2.7.4.13, 2.7.4.3 | adk | -
Pyruvate kinase(6) (dADP:dATP) | dADP + H+ + Phosphoenolpyruvate → dATP + Pyruvate | cytosol | - | Mfl175 | -
purine-nucleoside phosphorylase (Adenosine) | Adenosine + Phosphate ⇌ Adenine + alpha-D-Ribose 1-phosphate | cytosol | 2.4.2.1 | deoD | -
adenine phosphoribosyltransferase | Adenine + 5-Phospho-alpha-D-ribose 1-diphosphate → AMP + Diphosphate | cytosol | 2.4.2.7, 2.4.2.8 | apt | -
purine-nucleoside phosphorylase (Deoxyadenosine) | Deoxyadenosine + Phosphate ⇌ 2-Deoxy-D-ribose 1-phosphate + Adenine | cytosol | 2.4.2.1 | deoD | -
purine-nucleoside phosphorylase (Deoxyguanosine) | Deoxyguanosine + Phosphate ⇌ 2-Deoxy-D-ribose 1-phosphate + Guanine | cytosol | 2.4.2.1, 2.4.2.4 | deoD | -
guanine deaminase | Guanine + H2O + H+ → Ammonium + Xanthine | cytosol | 3.5.4.3 | Mfl215 | -
Guanine phosphoribosyltransferase | Guanine + 5-Phospho-alpha-D-ribose 1-diphosphate → GMP + Diphosphate | cytosol | 2.4.2.22, 2.4.2.7, 2.4.2.8 | hpt | -
purine-nucleoside phosphorylase (Guanosine) | Guanosine + Phosphate ⇌ Guanine + alpha-D-Ribose 1-phosphate | cytosol | 2.4.2.1, 2.4.2.15 | deoD | -
pyrimidine-nucleoside phosphorylase (uracil) | Phosphate + Uridine ⇌ alpha-D-Ribose 1-phosphate + Uracil | cytosol | 2.4.2.2, 2.4.2.3 | deoA | -
uracil phosphoribosyltransferase | 5-Phospho-alpha-D-ribose 1-diphosphate + Uracil → Diphosphate + UMP | cytosol | 2.4.2.9 | upp | -
UMP kinase | ATP + UMP ⇌ ADP + UDP | cytosol | 2.7.4.14, 2.7.4.22, 2.7.4.4 | adk or pyrH or gmk | -
adenylate kinase | AMP + ATP ⇌ 2 ADP | cytosol | 2.7.4.3 | adk | -
Ap4A hydrolase, asymmetrically | P1,P4-Bis(5'-adenosyl) tetraphosphate + H2O → AMP + ATP + 2 H+ | cytosol | 3.6.1.17, 3.6.1.61 | Mfl278 | - Closed in the default model.
3',5'-bisphosphate nucleotidase | H2O + Adenosine 3',5'-bisphosphate → AMP + Phosphate | cytosol | 3.1.3.7, 3.1.3.97 | Mfl278 | -
cytidine deaminase | Cytidine + H2O + H+ ⇌ Ammonium + Uridine | cytosol | 3.5.4.5 | cdd and Mfl466 and folA | -
uridine kinase (ATP:Uridine) | ATP + Uridine → ADP + H+ + UMP | cytosol | 2.7.1.213, 2.7.1.48 | udk | -
uridine kinase (GTP:Uridine) | GTP + Uridine → GDP + H+ + UMP | cytosol | 2.7.1.48 | udk | -
uridine kinase (ITP:Uridine) | ITP + Uridine → H+ + IDP + UMP | cytosol | 2.7.1.48 | udk | -
Pyruvate kinase(5) (IDP:ITP) | H+ + IDP + Phosphoenolpyruvate → ITP + Pyruvate | cytosol | 2.7.1.40 | Mfl175 | -
Nucleoside triphosphate pyrophosphorylase (itp) | H2O + ITP → H+ + IMP + Diphosphate | cytosol | 3.6.1.-, 3.6.1.8, 3.6.1.9 | Mfl375 | -
cytidine kinase (ATP) | ATP + Cytidine → ADP + CMP + H+ | cytosol | 2.7.1.213, 2.7.1.48 | udk | -
cytidine kinase (GTP) | Cytidine + GTP → CMP + GDP + H+ | cytosol | 2.7.1.213, 2.7.1.48 | udk | -
cytidylate kinase (CMP) | ATP + CMP ⇌ ADP + CDP | cytosol | 2.7.4.14, 2.7.4.25 | cmk | -
Pyruvate kinase(4) (CDP:CTP) | CDP + H+ + Phosphoenolpyruvate → CTP + Pyruvate | cytosol | 2.7.1.40 | Mfl175 | -
ribonucleoside-diphosphate reductase (CDP) | CDP + Reduced thioredoxin → dCDP + H2O + Oxidized thioredoxin | cytosol | 1.17.4.1 | Mfl528 and nrdI and nrdF | -
Pyruvate kinase(8) (dCDP:dCTP) | dCDP + H+ + Phosphoenolpyruvate → dCTP + Pyruvate | cytosol | - | Mfl175 | -
cytidylate kinase (dCMP) | ATP + dCMP → ADP + dCDP | cytosol | 2.7.4.13, 2.7.4.14, 2.7.4.25 | cmk | - Closed in the default model.
deoxyadenosine kinase | ATP + Deoxyadenosine → ADP + dAMP + H+ | cytosol | 2.7.1.145, 2.7.1.74, 2.7.1.76 | Mfl547 | -
deoxycytidine deaminase | Deoxycytidine + H2O + H+ → Deoxyuridine + Ammonium | cytosol | 3.5.4.5 | (cdd and Mfl466 and folA) or (cdd and Mfl466 and folA) | - Closed in the default model.
deoxyuridine kinase (ATP:Deoxyuridine) | ATP + Deoxyuridine → ADP + dUMP + H+ | cytosol | 2.7.1.145, 2.7.1.21 | tdk | -
thymidylate synthase | dUMP + 5,10-Methylenetetrahydrofolate → 7,8-Dihydrofolate + dTMP | cytosol | 2.1.1.45 | thyA | -
dTMP kinase | ATP + dTMP ⇌ ADP + dTDP | cytosol | 2.7.4.12, 2.7.4.13, 2.7.4.9 | tmk | -
Pyruvate kinase(7) (dTDP:dTTP) | dTDP + H+ + Phosphoenolpyruvate → dTTP + Pyruvate | cytosol | - | Mfl175 | -
uridylate kinase (dUMP) | ATP + dUMP ⇌ ADP + dUDP | cytosol | 2.7.4.13, 2.7.4.4, 2.7.4.9 | gmk | -
Pyruvate kinase(10) (dGDP:dGTP) | dUDP + H+ + Phosphoenolpyruvate → dUTP + Pyruvate | cytosol | - | Mfl175 | -
dUTP diphosphatase | dUTP + H2O → dUMP + H+ + Diphosphate | cytosol | 3.6.1.-, 3.6.1.23, 3.6.1.9 | Mfl257 | -
deoxyguanosine kinase | ATP + Deoxyguanosine → ADP + dGMP + H+ | cytosol | 2.7.1.113, 2.7.1.145, 2.7.1.74 | Mfl547 | -
deoxyguanylate kinase (dGMP:ATP) | ATP + dGMP ⇌ ADP + dGDP | cytosol | 2.7.4.12, 2.7.4.13, 2.7.4.8 | gmk | -
Pyruvate kinase(9) (dGDP:dGTP) | dGDP + H+ + Phosphoenolpyruvate → dGTP + Pyruvate | cytosol | - | Mfl175 | -
Gp4G hydrolase, assymetrically | P1,P4-Bis(5'-guanosyl) tetraphosphate + H2O → GMP + GTP + 2 H+ | cytosol | - | Mfl278 | - Closed in the default model.
Nucleoside triphosphate pyrophosphorylase (xtp) | H2O + XTP → H+ + Diphosphate + Xanthosine 5'-phosphate | cytosol | 3.6.1.-, 3.6.1.66 | Mfl375 | - Closed in the default model.
phosphoribosylpyrophosphate synthetase | ATP + alpha-D-Ribose 5-phosphate ⇌ AMP + H+ + 5-Phospho-alpha-D-ribose 1-diphosphate | cytosol | 2.7.6.1 | Mfl076 | -
purine-nucleoside phosphorylase (Deoxyinosine) | Deoxyinosine + Phosphate → 2-Deoxy-D-ribose 1-phosphate + Hypoxanthine | cytosol | 2.4.2.1, 2.4.2.4 | deoD | - Closed in the default model.
purine-nucleoside phosphorylase (Xanthosine) | Phosphate + Xanthosine → alpha-D-Ribose 1-phosphate + Xanthine | cytosol | 2.4.2.-, 2.4.2.1 | deoD | - Closed in the default model.
pyruvate kinase | ADP + H+ + Phosphoenolpyruvate → ATP + Pyruvate | cytosol | 2.7.1.40 | Mfl175 | -
Pyruvate kinase(2) (UDP:UTP) | H+ + Phosphoenolpyruvate + UDP → Pyruvate + UTP | cytosol | 2.7.1.40 | Mfl175 | -
CTP synthase (glutamine) | ATP + L-Glutamine + H2O + UTP → ADP + CTP + L-Glutamate + 2 H+ + Phosphate | cytosol | 6.3.4.2 | pyrG | -
Pyruvate kinase(3) (UDP:UTP) | GDP + H+ + Phosphoenolpyruvate → GTP + Pyruvate | cytosol | 2.7.1.40 | Mfl175 | -
ribonucleoside-diphosphate reductase (ADP) | ADP + Reduced thioredoxin → dADP + H2O + Oxidized thioredoxin | cytosol | 1.17.4.1 | Mfl528 and nrdI and nrdF | -
ribonucleoside-diphosphate reductase (GDP) | GDP + Reduced thioredoxin → dGDP + H2O + Oxidized thioredoxin | cytosol | 1.17.4.1 | Mfl528 and nrdI and nrdF | -
ribonucleoside-diphosphate reductase (UDP) | Reduced thioredoxin + UDP → dUDP + H2O + Oxidized thioredoxin | cytosol | 1.17.4.1 | Mfl528 and nrdI and nrdF | -
thymidine kinase (ATP:thymidine) | ATP + Thymidine → ADP + dTMP + H+ | cytosol | 2.7.1.145, 2.7.1.21 | tdk | -

Genes: Mfl215, adk, apt, Mfl075, Mfl074, Mfl278, pyrG, cdd, Mfl466, folA, udk, cmk, Mfl547, gmk, tmk, tdk, Mfl257, Mfl342, hpt, Mfl343, Mfl375, Mfl076, deoD, Mfl175, deoA, Mfl528, nrdI, nrdF, thyA, pyrH, upp